A KEGG organism pathway
Organism: Mycobacterium tuberculosis CDC1551 (Prokaryotes > Bacteria > Actinomycetota > Mycobacterium)
Genes are placed on KEGG's reference pathway by orthology. The organism may not use every step.

[Reaction sequence 1]
1. D-Fructose 6-phosphate => D-Glucosamine 6-phosphate. L-Glutamine + D-Fructose 6-phosphate <=> L-Glutamate + D-Glucosamine 6-phosphate (R00768, EC 2.6.1.16). Catalysed by glutamine---fructose-6-phosphate transaminase (isomerizing): glmS (MT3542).
2. D-Glucosamine 6-phosphate <=> alpha-D-Glucosamine 1-phosphate. alpha-D-Glucosamine 1-phosphate <=> D-Glucosamine 6-phosphate (R02060, EC 5.4.2.10). Catalysed by phosphoglucosamine mutase: MT3546.
3. alpha-D-Glucosamine 1-phosphate => N-Acetyl-alpha-D-glucosamine 1-phosphate. Acetyl-CoA + alpha-D-Glucosamine 1-phosphate <=> CoA + N-Acetyl-alpha-D-glucosamine 1-phosphate (R05332, EC 2.3.1.157). Catalysed by bifunctional UDP-N-acetylglucosamine pyrophosphorylase / glucosamine-1-phosphate N-acetyltransferase: glmU (MT1046).
4. N-Acetyl-alpha-D-glucosamine 1-phosphate => UDP-N-acetyl-alpha-D-glucosamine. UTP + N-Acetyl-alpha-D-glucosamine 1-phosphate <=> Diphosphate + UDP-N-acetyl-alpha-D-glucosamine (R00416, EC 2.7.7.23). Catalysed by bifunctional UDP-N-acetylglucosamine pyrophosphorylase / glucosamine-1-phosphate N-acetyltransferase: glmU.
5. UDP-N-acetyl-alpha-D-glucosamine => UDP-N-acetyl-3-(1-carboxyvinyl)-D-glucosamine. Phosphoenolpyruvate + UDP-N-acetyl-alpha-D-glucosamine <=> UDP-N-acetyl-3-(1-carboxyvinyl)-D-glucosamine + Orthophosphate (R00660, EC 2.5.1.7). Catalysed by UDP-N-acetylglucosamine 1-carboxyvinyltransferase: murA (MT1355).
6. UDP-N-acetyl-3-(1-carboxyvinyl)-D-glucosamine => UDP-N-acetylmuramate. UDP-N-acetylmuramate + NAD+ <=> UDP-N-acetyl-3-(1-carboxyvinyl)-D-glucosamine + NADH + H+ (R03191, EC 1.3.1.98). Catalysed by UDP-N-acetylmuramate dehydrogenase: murB (MT0500). Alternatively: UDP-N-acetylmuramate + NADP+ <=> UDP-N-acetyl-3-(1-carboxyvinyl)-D-glucosamine + NADPH + H+ (R03192, EC 1.3.1.98). Catalysed by UDP-N-acetylmuramate dehydrogenase: murB.

[Reaction sequence 2]
1. alpha-D-Glucose => alpha-D-Glucose 6-phosphate. ATP + alpha-D-Glucose <=> ADP + alpha-D-Glucose 6-phosphate (R01786, EC 2.7.1.2). Catalysed by glucokinase: MT0679. Alternatively: Polyphosphate + alpha-D-Glucose <=> Polyphosphate + alpha-D-Glucose 6-phosphate (R02189, EC 2.7.1.63). Catalysed by polyphosphate glucokinase: ppgK (MT2776).
2. alpha-D-Glucose 6-phosphate <=> D-Glucose 1-phosphate. D-Glucose 1-phosphate <=> alpha-D-Glucose 6-phosphate (R00959, EC 5.4.2.2). Catalysed by phosphoglucomutase: pgmA (MT3153).
3. D-Glucose 1-phosphate <=> UDP-glucose. UTP + D-Glucose 1-phosphate <=> Diphosphate + UDP-glucose (R00289, EC 2.7.7.9). Catalysed by UTP--glucose-1-phosphate uridylyltransferase: galU (MT1022).

[Reaction sequence 3]
1. D-Fructose 6-phosphate <=> D-Mannose 6-phosphate. D-Mannose 6-phosphate <=> D-Fructose 6-phosphate (R00772, EC 5.3.1.8). Catalysed by mannose-6-phosphate isomerase: manA (MT3353).
2. D-Mannose 6-phosphate <=> D-Mannose 1-phosphate (R01818, EC 5.4.2.8). Catalysed by phosphomannomutase: manB-1 (MT3355), manB-2 (MT3407).
3. D-Mannose 1-phosphate <=> GDP-mannose. GTP + D-Mannose 1-phosphate <=> Diphosphate + GDP-mannose (R00885, EC 2.7.7.13). Catalysed by mannose-1-phosphate guanylyltransferase: mpg1 (MT3364).

[Reaction sequence 4]
1. UDP-glucose <=> UDP-alpha-D-galactose (R00291, EC 5.1.3.2). Catalysed by UDP-glucose 4-epimerase: MT0522, MT3736.
2. UDP-alpha-D-galactose <=> UDP-alpha-D-galactofuranose (R00505, EC 5.4.99.9). Catalysed by UDP-galactopyranose mutase: glf (MT3916).

[Further reactions]
UDP-glucose => UDP-glucuronate. UDP-glucose + H2O + 2 NAD+ <=> UDP-glucuronate + 2 NADH + 2 H+ (R00286, EC 1.1.1.22). Catalysed by UDPglucose 6-dehydrogenase: ugdA (MT0337).
alpha-D-Galactose => alpha-D-Galactose 1-phosphate. ATP + alpha-D-Galactose <=> ADP + alpha-D-Galactose 1-phosphate (R01092, EC 2.7.1.6). Catalysed by galactokinase: galK (MT0648).
N-Acetyl-D-glucosamine 6-phosphate => D-Glucosamine 6-phosphate. N-Acetyl-D-glucosamine 6-phosphate + H2O <=> D-Glucosamine 6-phosphate + Acetate (R02059, EC 3.5.1.25). Catalysed by N-acetylglucosamine-6-phosphate deacetylase: nagA (MT3435).
Chitobiose => N-Acetyl-D-glucosamine. Chitobiose + H2O <=> 2 N-Acetyl-D-glucosamine (R00022, EC 3.2.1.52). Catalysed by beta-N-acetylhexosaminidase: MT0251.
alpha-D-Glucose 6-phosphate <=> beta-D-Fructose 6-phosphate (R02740, EC 5.3.1.9). Catalysed by glucose-6-phosphate isomerase: pgi (MT0972).
alpha-D-Glucose 6-phosphate <=> D-Fructose 6-phosphate (R13199, EC 5.3.1.9). Catalysed by glucose-6-phosphate isomerase: pgi.
D-Glucose 1-phosphate <=> ADP-glucose. ATP + D-Glucose 1-phosphate <=> Diphosphate + ADP-glucose (R00948, EC 2.7.7.27). Catalysed by glucose-1-phosphate adenylyltransferase: glgC (MT1251).
D-Glucose 1-phosphate => dTDP-glucose. dTTP + D-Glucose 1-phosphate <=> Diphosphate + dTDP-glucose (R02328, EC 2.7.7.24). Catalysed by glucose-1-phosphate thymidylyltransferase: rfbA (MT0348).
UDP-L-arabinose <=> UDP-L-arabinofuranose (R09009, EC 5.4.99.9). Catalysed by UDP-galactopyranose mutase: glf.

The pathway described above: Amino sugar and nucleotide sugar metabolism - Mycobacterium tuberculosis CDC1551
KEGG pathway mtc00520
Class: Metabolism > Glycan biosynthesis and metabolism

[Modules complete in this genome]
UDP-Glc biosynthesis, Glc => UDP-Glc (M00549)
UDP-GlcNAc biosynthesis, prokaryotes, Fru-6P => UDP-GlcNAc (M00909)
UDP-MurNAc biosynthesis, Fru-6P => UDP-MurNAc (M00995)
UDP-Galf biosynthesis, UDP-Glc => UDP-Galf (M01004)
GDP-Man biosynthesis, Fru-6P => GDP-Man (M01000)
